Path2Models BMID000000141017: Ascorbate and aldarate metabolism
Organism: Xylella fastidiosa (strain M23)
5 reactions and 6 genes.
The model assigns no subsystems; reactions are grouped by the KEGG pathway of their KEGG reaction, so a group may be only a fragment of its pathway. Arrows are two-way because the pipeline did not curate directions.

reaction | equation | compartment | EC | gene rule | PMID
MNXR24865_i: UDP-glucose:NAD+ 6-oxidoreductase | H2O + UDP-D-glucose(2-) + 2 NAD(+) <-> 3 H(+) + 2 NADH(2-) + UDP-alpha-D-glucuronate(3-) | intracellular | 1.1.1.22 | XfasM23_1244 or MetaCyc_GJJI_1277_MONOMER | -
MNXR5652_i: L-Gulono-1,4-lactone lactonohydrolase | H2O + L-gulono-1,4-lactone <-> H(+) + L-gulonate | intracellular | 3.1.1.17, 3.1.1.25 | XfasM23_0573 or MetaCyc_GJJI_601_MONOMER | -
MNXR60472_i: R07671 | ascorbate + Protein N(pi)-phospho-L-histidine <-> Protein histidine + L-ascorbate-6-phosphate | intracellular | 2.7.1.69 | XfasM23_0666 | -
MNXR5601_i: L-ascorbate:oxygen oxidoreductase | 2 H2O + 2 L-dehydroascorbate <-> 2 ascorbate + dioxygen | intracellular | 1.10.3.3 | XfasM23_2141 | -
MNXR2825_i: glutathione:dehydroascorbate oxidoreductase | ascorbate + glutathione disulfide(2-) <-> L-dehydroascorbate + 2 glutathione | intracellular | 1.8.5.1 | XfasM23_2141 | -

Genes: XfasM23_1244, MetaCyc_GJJI_1277_MONOMER, XfasM23_0666, XfasM23_2141, XfasM23_0573, MetaCyc_GJJI_601_MONOMER